Vitamin B6 metabolism - Picosynechococcus sp. PCC 73109
KEGG pathway syv00750
Organism: Picosynechococcus sp. PCC 73109 (Prokaryotes > Bacteria > Cyanobacteriota > Picosynechococcus)
Genes are placed on KEGG's reference pathway by orthology. The organism may not use every step.
Class: Metabolism > Metabolism of cofactors and vitamins

Reactions
* 3-Amino-2-oxopropyl phosphate => Pyridoxine phosphate. 3-Amino-2-oxopropyl phosphate + 1-Deoxy-D-xylulose 5-phosphate <=> Pyridoxine phosphate + Orthophosphate + 2 H2O (R05838, EC 2.6.99.2). Catalysed by pyridoxine 5-phosphate synthase: AWQ23_00610.
* Pyridoxine phosphate => Pyridoxal phosphate. Pyridoxine phosphate + Oxygen <=> Hydrogen peroxide + Pyridoxal phosphate (R00278, EC 1.4.3.5). Catalysed by pyridoxamine 5'-phosphate oxidase: AWQ23_07025, AWQ23_12915.
* O-Phospho-4-hydroxy-L-threonine => 4-Hydroxy-L-threonine. O-Phospho-4-hydroxy-L-threonine + H2O <=> 4-Hydroxy-L-threonine + Orthophosphate (R05086, EC 4.2.3.1). Catalysed by threonine synthase: AWQ23_01585, AWQ23_07190.
* Pyridoxine <=> Pyridoxal. Pyridoxine + NADP+ <=> Pyridoxal + NADPH + H+ (R01708, EC 1.1.1.65). Catalysed by pyridoxine 4-dehydrogenase: AWQ23_03855.
* Pyridoxine <=> Pyridoxal. Pyridoxine + Oxygen <=> Pyridoxal + Hydrogen peroxide (R01711, EC 1.4.3.5). Catalysed by pyridoxamine 5'-phosphate oxidase: AWQ23_07025, AWQ23_12915.
* Pyridoxamine phosphate => Pyridoxal phosphate. Pyridoxamine phosphate + H2O + Oxygen <=> Pyridoxal phosphate + Ammonia + Hydrogen peroxide (R00277, EC 1.4.3.5). Catalysed by pyridoxamine 5'-phosphate oxidase: AWQ23_07025, AWQ23_12915.
* Pyridoxamine <=> Pyridoxal. Pyridoxamine + H2O + Oxygen <=> Pyridoxal + Ammonia + Hydrogen peroxide (R01710, EC 1.4.3.5). Catalysed by pyridoxamine 5'-phosphate oxidase: AWQ23_07025, AWQ23_12915.

Compounds on the reference map, across all species
Pyridoxal phosphate; L-Glutamine; D-Ribose 5-phosphate; D-Glyceraldehyde 3-phosphate; Succinate semialdehyde; Pyridoxal; Glycolaldehyde; D-Erythrose 4-phosphate; Pyridoxine; Pyridoxamine; Pyridoxine phosphate; Pyridoxamine phosphate; 4-Pyridoxate; 4-Pyridoxolactone; 2-(Acetamidomethylene)succinate; 3-Hydroxy-2-methylpyridine-5-carboxylate; 4-Phospho-D-erythronate; 2-(Hydroxymethyl)-4-oxobutanoate; 3-Hydroxy-2-methylpyridine-4,5-dicarboxylate; 2-(Hydroxymethyl)-3-(acetamidomethylene)succinate; 3-Hydroxy-4-hydroxymethyl-2-methylpyridine-5-carboxylate; 2-Methyl-3-hydroxy-5-formylpyridine-4-carboxylate; Isopyridoxal; 5-Pyridoxolactone; 2-Oxo-3-hydroxy-4-phosphobutanoate; O-Phospho-4-hydroxy-L-threonine; 4-Hydroxy-L-threonine; 2-Amino-3-oxo-4-phosphonooxybutyrate; 3-Amino-2-oxopropyl phosphate

Related pathways
* Glycolysis / Gluconeogenesis; Pentose phosphate pathway; Glyoxylate and dicarboxylate metabolism; Butanoate metabolism; Thiamine metabolism
